One subsystem of v4.1.2 (Halion1/dFBA-Y.lipo), a genome-scale metabolic model of Yarrowia lipolytica: 9 reactions and 8 genes.

- 2-oxobutanoate + H+ + pyruvate => (S)-2-acetyl-2-hydroxybutanoate + carbon dioxide in the mitochondrion. 2-aceto-2-hydroxybutanoate synthase (EC 2.2.1.6), encoded by YALI0C00253g or (YALI0C09636g and YALI0C00253g). PMID 8972574. Reaction included due to orthology and bidirectional BLAST with S. cerevisiae gene, added by getModelFromHomology, manual curated grRules
- H+ + 2 pyruvate => 2-acetyllactic acid + carbon dioxide in the mitochondrion. acetolactate synthase (EC 2.2.1.6), encoded by YALI0C00253g or (YALI0C09636g and YALI0C00253g). PMID 8972574. Reaction included due to orthology and bidirectional BLAST with S. cerevisiae gene, added by getModelFromHomology, manual curated grRules
- 2 acetyl-CoA => acetoacetyl-CoA + coenzyme A in the cytoplasm. acetyl-CoA C-acetyltransferase (EC 2.3.1.9), encoded by YALI0B08536g or YALI0E11099g.
- acetoacetyl-CoA + acetyl-CoA + H2O => 3-hydroxy-3-methylglutaryl-CoA + coenzyme A + H+ in the cytoplasm. hydroxymethylglutaryl CoA synthase (EC 2.3.3.10), encoded by YALI0F30481g. Reaction included due to orthology and bidirectional BLAST with S. cerevisiae gene, added by getModelFromHomology
- 2 acetyl-CoA => acetoacetyl-CoA + coenzyme A in the mitochondrion. acetyl-CoA C-acetyltransferase (EC 2.3.1.9), encoded by YALI0B08536g or YALI0E11099g.
- acetoacetyl-CoA + acetyl-CoA + H2O => 3-hydroxy-3-methylglutaryl-CoA + coenzyme A + H+ in the mitochondrion. hydroxymethylglutaryl CoA synthase (EC 2.3.3.10), encoded by YALI0F30481g. Reaction included due to orthology and bidirectional BLAST with S. cerevisiae gene, added by getModelFromHomology
- 2-oxoglutarate + gamma-aminobutyrate => L-glutamate + succinic semialdehyde in the cytoplasm. 4-aminobutyrate transaminase (EC 2.6.1.19), encoded by YALI0E18238g. PMID 10590462. Reaction included due to bidirectional BLAST with S. cerevisiae gene, added by getModelFromHomology
- H+ + L-glutamate => carbon dioxide + gamma-aminobutyrate in the cytoplasm. glutamate decarboxylase (EC 4.1.1.15), encoded by YALI0F08415g. PMID 11031268. Reaction included due to orthology and bidirectional BLAST with S. cerevisiae gene, added by getModelFromHomology
- H2O + NADP(+) + succinic semialdehyde => 2 H+ + NADPH + succinate in the cytoplasm. succinate-semialdehyde dehydrogenase (NADP) (EC 1.2.1.16), encoded by YALI0F26191g. PMID 11031268. Reaction included due to bidirectional BLAST with S. cerevisiae gene, added by getModelFromHomology

Subsystem: Butanoate metabolism